Tyrosine metabolism - Acinetobacter sp. NCu2D-2
KEGG pathway aciu00350
Organism: Acinetobacter sp. NCu2D-2 (Prokaryotes > Bacteria > other Gammaproteobacteria > Acinetobacter)
Genes are placed on KEGG's reference pathway by orthology. The organism may not use every step.
Class: Metabolism > Amino acid metabolism

[Homoprotocatechuate degradation, homoprotocatechuate => 2-oxohept-3-enedioate (module M00533, complete in this genome)]
1. 3,4-Dihydroxyphenylacetate <=> 2-Hydroxy-5-carboxymethylmuconate semialdehyde. 3,4-Dihydroxyphenylacetate + Oxygen <=> 2-Hydroxy-5-carboxymethylmuconate semialdehyde (R03303, EC 1.13.11.15). Catalysed by 3,4-dihydroxyphenylacetate 2,3-dioxygenase: A3K93_02910.
2. 2-Hydroxy-5-carboxymethylmuconate semialdehyde <=> 5-Carboxymethyl-2-hydroxymuconate. 2-Hydroxy-5-carboxymethylmuconate semialdehyde + NAD+ + H2O <=> 5-Carboxymethyl-2-hydroxymuconate + NADH + H+ (R04418, EC 1.2.1.60). Catalysed by 5-carboxymethyl-2-hydroxymuconic-semialdehyde dehydrogenase: A3K93_02905.
3. 5-Carboxymethyl-2-hydroxymuconate <=> 5-Carboxy-2-oxohept-3-enedioate (R04379, EC 5.3.3.10). Catalysed by 5-carboxymethyl-2-hydroxymuconate isomerase: A3K93_02915.
4. 5-Carboxy-2-oxohept-3-enedioate => 2-Hydroxyhepta-2,4-dienedioate. 5-Carboxy-2-oxohept-3-enedioate <=> 2-Hydroxyhepta-2,4-dienedioate + CO2 (R04380, EC 4.1.1.68). Catalysed by 5-oxopent-3-ene-1,2,5-tricarboxylate decarboxylase / 2-hydroxyhepta-2,4-diene-1,7-dioate isomerase: A3K93_02895, A3K93_02900.
5. 2-Hydroxyhepta-2,4-dienedioate <=> 2-Oxohept-3-enedioate. 2-Oxohept-3-enedioate <=> 2-Hydroxyhepta-2,4-dienedioate (R04134, EC 5.3.3.-). Catalysed by 5-oxopent-3-ene-1,2,5-tricarboxylate decarboxylase / 2-hydroxyhepta-2,4-diene-1,7-dioate isomerase: A3K93_02895, A3K93_02900.

[Further reactions]
  L-Tyrosine <=> 3-(4-Hydroxyphenyl)pyruvate. L-Tyrosine + 2-Oxoglutarate <=> 3-(4-Hydroxyphenyl)pyruvate + L-Glutamate (R00734, EC 2.6.1.1, 2.6.1.9). Catalysed by aspartate aminotransferase: A3K93_07870; histidinol-phosphate aminotransferase: A3K93_07615, A3K93_02275.
  4-Maleylacetoacetate <=> 4-Fumarylacetoacetate (R03181, EC 5.2.1.2). Catalysed by maleylacetoacetate isomerase: A3K93_13230.
  4-Fumarylacetoacetate => Acetoacetate + Fumarate. Acetoacetate + Fumarate <=> 4-Fumarylacetoacetate + H2O (R01364, EC 3.7.1.2). Catalysed by fumarylacetoacetase: A3K93_13235.
  3,4-Dihydroxyphenylacetaldehyde => 3,4-Dihydroxyphenylacetate. 3,4-Dihydroxyphenylacetaldehyde + NAD+ + H2O <=> 3,4-Dihydroxyphenylacetate + NADH + H+ (R03300, EC 1.2.1.39). Catalysed by phenylacetaldehyde dehydrogenase: A3K93_14290.
  Tyramine => 4-Hydroxyphenylacetaldehyde. Tyramine + H2O + Oxygen <=> 4-Hydroxyphenylacetaldehyde + Ammonia + Hydrogen peroxide (R02382, EC 1.4.3.21, 1.4.3.-). Catalysed by primary-amine oxidase: tynA (A3K93_13195); tyramine oxidase subunit A: A3K93_14525; tyramine oxidase subunit B: A3K93_14515.
  4-Hydroxyphenylacetaldehyde <=> 4-Hydroxyphenylacetate. 4-Hydroxyphenylacetaldehyde + NAD+ + H2O <=> 4-Hydroxyphenylacetate + NADH + H+ (R02695, EC 1.2.1.39). Catalysed by phenylacetaldehyde dehydrogenase: A3K93_14290.
  4-Hydroxyphenylacetate => 3,4-Dihydroxyphenylacetate. 4-Hydroxyphenylacetate + Oxygen + NADH + H+ <=> 3,4-Dihydroxyphenylacetate + NAD+ + H2O (R02698, EC 1.14.14.9). Catalysed by 4-hydroxyphenylacetate 3-hydroxylase, reductase component: A3K93_14235, A3K93_02955; 4-hydroxyphenylacetate 3-monooxygenase: A3K93_02950.
  2-Hydroxyhepta-2,4-dienedioate => 2,4-Dihydroxyhept-2-enedioate. 2-Hydroxyhepta-2,4-dienedioate + H2O <=> 2,4-Dihydroxyhept-2-enedioate (R06897, EC 4.2.1.-). Catalysed by 2-oxo-hept-3-ene-1,7-dioate hydratase: A3K93_02920.
  2,4-Dihydroxyhept-2-enedioate => Succinate semialdehyde. Succinate semialdehyde + Pyruvate <=> 2,4-Dihydroxyhept-2-enedioate (R01647, EC 4.1.2.52). Catalysed by 4-hydroxy-2-oxoheptanedioate aldolase: A3K93_05440, A3K93_02925.
  Succinate semialdehyde => Succinate. Succinate semialdehyde + NAD+ + H2O <=> Succinate + NADH + H+ (R00713, EC 1.2.1.16). Catalysed by succinate-semialdehyde dehydrogenase / glutarate-semialdehyde dehydrogenase: gabD (A3K93_02930).
  Succinate semialdehyde => Succinate. Succinate semialdehyde + NADP+ + H2O <=> Succinate + NADPH + H+ (R00714, EC 1.2.1.16, 1.2.1.79). Catalysed by succinate-semialdehyde dehydrogenase / glutarate-semialdehyde dehydrogenase: gabD.
  2-Oxohept-3-enedioate => 2,4-Dihydroxyhept-2-enedioate. 2-Oxohept-3-enedioate + H2O <=> 2,4-Dihydroxyhept-2-enedioate (R04132, EC 4.2.1.-). Catalysed by 2-oxo-hept-3-ene-1,7-dioate hydratase: A3K93_02920.
  Dopamine => 3,4-Dihydroxyphenylacetaldehyde. Dopamine + H2O + Oxygen <=> 3,4-Dihydroxyphenylacetaldehyde + Ammonia + Hydrogen peroxide (R04300, EC 1.4.3.21, 1.4.3.-). Catalysed by primary-amine oxidase: tynA; tyramine oxidase subunit A: A3K93_14525; tyramine oxidase subunit B: A3K93_14515.
  3,4-Dihydroxyphenylethyleneglycol <=> 3,4-Dihydroxymandelaldehyde. 3,4-Dihydroxyphenylethyleneglycol + NAD+ <=> 3,4-Dihydroxymandelaldehyde + NADH + H+ (R04880, EC 1.1.1.1). Catalysed by alcohol dehydrogenase: A3K93_06865, A3K93_08805; S-(hydroxymethyl)glutathione dehydrogenase / alcohol dehydrogenase: A3K93_06125.

[Modules complete in this genome]
  Homoprotocatechuate degradation, homoprotocatechuate => 2-oxohept-3-enedioate (M00533)
